Pathway: 2-Oxocarboxylic acid metabolism - Vescimonas fastidiosa
KEGG pathway vfa01210
Organism: Vescimonas fastidiosa (Prokaryotes > Bacteria > Clostridia > Vescimonas)
The steps and any description are KEGG's general ones. This genome's genes are matched to them by orthology.
Class: Pathway map

Pyruvate oxidation, pyruvate => acetyl-CoA (module M00307, complete in this genome)
Step 1: Pyruvate + Thiamin diphosphate => 2-(alpha-Hydroxyethyl)thiamine diphosphate. Reaction R00014. No gene is listed for this step.
Step 2: 2-(alpha-Hydroxyethyl)thiamine diphosphate + Enzyme N6-(lipoyl)lysine => [Dihydrolipoyllysine-residue acetyltransferase] S-acetyldihydrolipoyllysine + Thiamin diphosphate. Reaction R03270. No gene is listed for this step.
Step 3: [Dihydrolipoyllysine-residue acetyltransferase] S-acetyldihydrolipoyllysine => Acetyl-CoA + Enzyme N6-(dihydrolipoyl)lysine. Acetyl-CoA + Enzyme N6-(dihydrolipoyl)lysine <=> CoA + [Dihydrolipoyllysine-residue acetyltransferase] S-acetyldihydrolipoyllysine (R02569, EC 2.3.1.12). Catalysed by pyruvate dehydrogenase E2 component (dihydrolipoyllysine-residue acetyltransferase): pdhC (MM35RIKEN_16180).
- Alternative to steps 1-3: Pyruvate => Acetyl-CoA. Pyruvate + CoA + NAD+ <=> Acetyl-CoA + CO2 + NADH + H+ (R00209, EC 1.2.1.104). Catalysed by dihydrolipoyl dehydrogenase: acoL (MM35RIKEN_16170), lpdA (MM35RIKEN_17990); pyruvate dehydrogenase E2 component (dihydrolipoyllysine-residue acetyltransferase): pdhC. Alternatively: 2 Reduced ferredoxin + Acetyl-CoA + CO2 + 2 H+ <=> 2 Oxidized ferredoxin + Pyruvate + CoA (R01196, EC 1.2.7.1, 1.2.7.11). Catalysed by 2-oxoglutarate/2-oxoacid ferredoxin oxidoreductase subunit alpha: MM35RIKEN_06370; 2-oxoglutarate/2-oxoacid ferredoxin oxidoreductase subunit beta: MM35RIKEN_06360; pyruvate-ferredoxin/flavodoxin oxidoreductase: nifJ1 (MM35RIKEN_06680), nifJ2 (MM35RIKEN_12850), MM35RIKEN_18150. Alternatively: Pyruvate + CoA + Oxidized flavodoxin <=> Acetyl-CoA + CO2 + Reduced flavodoxin (R10866, EC 1.2.8.1). Catalysed by pyruvate-ferredoxin/flavodoxin oxidoreductase: nifJ1, nifJ2, MM35RIKEN_18150.
Step 4: Enzyme N6-(dihydrolipoyl)lysine => Enzyme N6-(lipoyl)lysine. Enzyme N6-(dihydrolipoyl)lysine + NAD+ <=> Enzyme N6-(lipoyl)lysine + NADH + H+ (R07618, EC 1.8.1.4). Catalysed by dihydrolipoyl dehydrogenase: acoL, lpdA.

Citrate cycle, first carbon oxidation, oxaloacetate => 2-oxoglutarate (module M00010, partly present)
Step 1: Oxaloacetate + Acetyl-CoA => Citrate. Citrate + CoA <=> Acetyl-CoA + H2O + Oxaloacetate (R00351, EC 2.3.3.5). Catalysed by 2-methylcitrate synthase: MM35RIKEN_07460.
Step 2: Citrate => Isocitrate. Reaction R01325 then R01900 or R01324. No gene is listed for this step.
Step 3: Isocitrate => 2-Oxoglutarate. Isocitrate + NADP+ <=> Oxalosuccinate + NADPH + H+ (R01899, EC 1.1.1.42). Catalysed by isocitrate dehydrogenase: MM35RIKEN_11970. Then: Oxalosuccinate <=> 2-Oxoglutarate + CO2 (R00268, EC 1.1.1.42). Catalysed by isocitrate dehydrogenase: MM35RIKEN_11970. Alternatively: Isocitrate + NADP+ <=> 2-Oxoglutarate + CO2 + NADPH + H+ (R00267, EC 1.1.1.42). Catalysed by isocitrate dehydrogenase: MM35RIKEN_11970.

Further reactions
- (R)-2,3-Dihydroxy-3-methylbutanoate => 3-Methyl-2-oxobutanoic acid. (R)-2,3-Dihydroxy-3-methylbutanoate <=> 3-Methyl-2-oxobutanoic acid + H2O (R04441, EC 4.2.1.9). Catalysed by dihydroxy-acid dehydratase: ilvD (MM35RIKEN_04670).
- (R)-2,3-Dihydroxy-3-methylpentanoate => (S)-3-Methyl-2-oxopentanoic acid. (R)-2,3-Dihydroxy-3-methylpentanoate <=> (S)-3-Methyl-2-oxopentanoic acid + H2O (R05070, EC 4.2.1.9). Catalysed by dihydroxy-acid dehydratase: ilvD.
- L-Aspartate => 4-Phospho-L-aspartate. ATP + L-Aspartate <=> ADP + 4-Phospho-L-aspartate (R00480, EC 2.7.2.4). Catalysed by aspartate kinase: lysC (MM35RIKEN_13690).
- 4-Phospho-L-aspartate => L-Aspartate 4-semialdehyde. L-Aspartate 4-semialdehyde + Orthophosphate + NADP+ <=> 4-Phospho-L-aspartate + NADPH + H+ (R02291, EC 1.2.1.11). Catalysed by aspartate-semialdehyde dehydrogenase: MM35RIKEN_13680.
- Links 2-Oxoglutarate + L-Phenylalanine and L-Glutamate + Phenylpyruvate. L-Phenylalanine + 2-Oxoglutarate <=> Phenylpyruvate + L-Glutamate (R00694, EC 2.6.1.1). Catalysed by aspartate aminotransferase: aspB (MM35RIKEN_11330); aspartate aminotransferase: MM35RIKEN_06880.
- Links 2-Oxoglutarate + L-Tyrosine and L-Glutamate + 3-(4-Hydroxyphenyl)pyruvate. L-Tyrosine + 2-Oxoglutarate <=> 3-(4-Hydroxyphenyl)pyruvate + L-Glutamate (R00734, EC 2.6.1.1). Catalysed by aspartate aminotransferase: aspB; aspartate aminotransferase: MM35RIKEN_06880.
- 2-Oxoglutarate => Succinyl-CoA. 2 Reduced ferredoxin + Succinyl-CoA + CO2 + 2 H+ <=> 2 Oxidized ferredoxin + 2-Oxoglutarate + CoA (R01197, EC 1.2.7.11, 1.2.7.3). Catalysed by 2-oxoglutarate/2-oxoacid ferredoxin oxidoreductase subunit alpha: MM35RIKEN_06370; 2-oxoglutarate/2-oxoacid ferredoxin oxidoreductase subunit beta: MM35RIKEN_06360; 2-oxoglutarate ferredoxin oxidoreductase subunit delta: MM35RIKEN_06380; 2-oxoglutarate ferredoxin oxidoreductase subunit gamma: MM35RIKEN_06350.
- 2-Oxoglutarate => Succinyl-CoA. 2-Oxoglutarate + CoA + NAD+ <=> Succinyl-CoA + CO2 + NADH + H+ (R08549, EC 1.2.1.105). Catalysed by dihydrolipoyl dehydrogenase: acoL, lpdA.
- 2-Oxoadipate => Glutaryl-CoA. 2-Oxoadipate + CoA + NAD+ <=> Glutaryl-CoA + CO2 + NADH + H+ (R01933, EC 1.2.1.-). Catalysed by dihydrolipoyl dehydrogenase: acoL, lpdA.
- 2-Oxoadipate <=> L-2-Aminoadipate. L-2-Aminoadipate + 2-Oxoglutarate <=> 2-Oxoadipate + L-Glutamate (R01939, EC 2.6.1.39). Catalysed by 2-aminoadipate transaminase: MM35RIKEN_03520, MM35RIKEN_07140, MM35RIKEN_22490.
- 3-Methyl-2-oxobutanoic acid => 2-Methylpropanoyl-CoA. 3-Methyl-2-oxobutanoic acid + CoA + NAD+ <=> 2-Methylpropanoyl-CoA + CO2 + NADH + H+ (R01210, EC 1.2.1.25). Catalysed by dihydrolipoyl dehydrogenase: acoL, lpdA.
- (S)-3-Methyl-2-oxopentanoic acid => (S)-2-Methylbutanoyl-CoA. (S)-3-Methyl-2-oxopentanoic acid + CoA + NAD+ <=> (S)-2-Methylbutanoyl-CoA + CO2 + NADH + H+ (R03171, EC 1.2.1.25). Catalysed by dihydrolipoyl dehydrogenase: acoL, lpdA.
- Oxaloacetate <=> L-Aspartate. L-Aspartate + 2-Oxoglutarate <=> Oxaloacetate + L-Glutamate (R00355, EC 2.6.1.1). Catalysed by aspartate aminotransferase: aspB; aspartate aminotransferase: MM35RIKEN_06880.
- 4-Methyl-2-oxopentanoate => 3-Methylbutanoyl-CoA. 4-Methyl-2-oxopentanoate + CoA + NAD+ <=> 3-Methylbutanoyl-CoA + CO2 + NADH + H+ (R01651, EC 1.2.1.25). Catalysed by dihydrolipoyl dehydrogenase: acoL, lpdA.
- L-Alanine <=> Pyruvate. L-Alanine + Glyoxylate <=> Pyruvate + Glycine (R00369, EC 2.6.1.-). Catalysed by 2-aminoadipate transaminase: MM35RIKEN_03520, MM35RIKEN_07140, MM35RIKEN_22490.

Modules complete in this genome
- Pyruvate oxidation, pyruvate => acetyl-CoA (M00307)
